AGORA2 Streptococcus agalactiae GB00653: Starch and sucrose metabolism
Organism: Streptococcus agalactiae GB00653
19 reactions and 12 genes.

1. beta-fructofuranosidase, EC 3.2.1.26
   H2O + Sucrose 6-phosphate => D-Fructose + D-Glucose 6-phosphate  (cytosol)

2. glycogen synthase (ADPGlc), EC 2.4.1.21
   ADP alpha-D-glucoside(2-) => ADP + Glycogen + H+  (cytosol)
   Genes: SAG0336_RS118095

3. glycogen phosphorylase
   Glycogen + phosphate => D-Glucose 1-phosphate  (cytosol)
   Genes: glgP [WP_000197731.1] or SAG0336_RS113810

4. 3 phospho D glyceroyl phosphate alpha D glucose 1 phosphate 6 phosphotransferase
   3-Phospho-D-glyceroyl phosphate + D-Glucose 1-phosphate => 3-Phospho-D-glycerate + Alpha-D-Glucose 1,6-bisphosphate  (cytosol)
   Genes: SAG0336_RS117815

5. D Glucose 1 phosphate D glucose 1 phosphate 6 phosphotransferase irreversible
   2 D-Glucose 1-phosphate + H+ => Alpha-D-Glucose 1,6-bisphosphate + D-glucose  (cytosol)
   Genes: WP_001062640.1

6. Sucrose:sucrose 1F-beta-D-fructosyltransferase
   2 Sucrose <=> 1F-beta-D-Fructosylsucrose + D-glucose  (cytosol)
   Genes: QOR44_RS01680 [WP_000276183.1] or SAG0336_RS112885

7. Maltodextrin phosphorylase (maltopentaose), EC 2.4.1.1
   maltopentaose + phosphate <=> D-Glucose 1-phosphate + Maltotetraose  (cytosol)
   Genes: glgP [WP_000197731.1] or SAG0336_RS113810

8. Maltodextrin phosphorylase (maltohexaose), EC 2.4.1.1
   Maltohexaose + phosphate <=> D-Glucose 1-phosphate + maltopentaose  (cytosol)
   Genes: SAG0336_RS113810 or glgP [WP_000197731.1]

9. Maltodextrin phosphorylase (maltoheptaose), EC 2.4.1.1
   maltoheptaose + phosphate <=> D-Glucose 1-phosphate + Maltohexaose  (cytosol)
   Genes: glgP [WP_000197731.1] or SAG0336_RS113810

10. Amylomaltase (maltohexaose), EC 2.4.1.25
   Maltose + Maltohexaose => D-glucose + maltoheptaose  (cytosol)
   Genes: SAG0336_RS113805

11. Amylomaltase (maltopentaose), EC 2.4.1.25
   Maltose + maltopentaose => D-glucose + Maltohexaose  (cytosol)
   Genes: SAG0336_RS113805

12. Amylomaltase (maltotetraose), EC 2.4.1.25
   Maltose + Maltotetraose => D-glucose + maltopentaose  (cytosol)
   Genes: SAG0336_RS113805

13. maltose-6-phosphate hydrolase, EC 3.2.1.122
   H2O + Maltose 6-phosphate => D-Glucose 6-phosphate + D-glucose  (cytosol)

14. Maltodextrin Glucosidase (Maltotriose), EC 3.2.1.20
   H2O + maltotriose => D-glucose + Maltose  (cytosol)

15. Amylomaltase (maltotriose), EC 2.4.1.25
   Maltose + maltotriose => D-glucose + Maltotetraose  (cytosol)
   Genes: SAG0336_RS113805

16. maltose O-acetyltransferase, EC 2.3.1.79
   Acetyl-CoA + Maltose <=> Acetyl-maltose + CoA  (cytosol)
   Genes: SAG0336_RS111810

17. pullulane hydrolysis by alpha-1,6 pullulanase and alpha-amylase, EC 3.2.1.41
   399 H2O + pullulan (n=1200 repeat units, alpha-1,4 and alph-1,6 bounds) => 400 maltotriose  (extracellular space)

18. trehalose-6-phosphate hydrolase, EC 3.2.1.93
   H2O + alpha,alpha-Trehalose 6-phosphate => D-Glucose 6-phosphate + D-glucose  (cytosol)
   Genes: SAG0336_RS114950

19. Alpha, Alpha-Trehalase, EC 3.2.1.28
   H2O + Trehalose => 2 D-glucose  (cytosol)
   Genes: WP_000966715.1 or SAG0336_RS117185